Transport in an organism that the file does not name
Subsystem of Published model iCA1273, a genome-scale metabolic model of an organism that the file does not name. It holds 27 reactions and 14 genes.
The model file names no subsystems; reactions are grouped by the subsystem or pathway that their identifiers have in BiGG, VMH, KEGG or MetaCyc, so a group may be only a fragment of its pathway.

reaction | equation | compartment | EC | gene rule | PMID
DSBAO1: DsbA protein reoxidation reaction aerobic | periplasmic protein disulfide isomerase I reduced [periplasm] + Ubiquinone 8 [cytosol] => periplasmic protein disulfide isomerase I oxidized [periplasm] + Ubiquinol 8 [cytosol] | several | - | ECW_m4160 and ECW_m1270 | -
DSBAO2: DsbA protein reoxidation reaction anaerobic | periplasmic protein disulfide isomerase I reduced [periplasm] + Menaquinone 8 [cytosol] => periplasmic protein disulfide isomerase I oxidized [periplasm] + Menaquinol 8 [cytosol] | several | - | ECW_m4160 and ECW_m1270 | -
GLCtexi: D glucoseMaltotriose transport via diffusion extracellular to periplasm irreversible | D Glucose [extra_organism] => D Glucose [periplasm] | several | - | ECW_m4400 | -
ACGALPTSpp: N Acetyl D Galactosamine transport via PEPPyr periplasm | N Acetyl D galactosamine [periplasm] + Phosphoenolpyruvate [cytosol] => N Acetyl D galactosamine 6 phosphate [cytosol] + Pyruvate [cytosol] | several | - | ECW_m3401 and ECW_m3402 and ECW_m3403 and ECW_m3404 | -
3HPAtpp: HPA permease | 3 Hydroxyphenylacetic acid [periplasm] => 3 Hydroxyphenylacetic acid [cytosol] | several | - | ECW_m4707 | -
4HPAtpp: HPA permease | 4 Hydroxyphenylacetic acid [periplasm] => 4 Hydroxyphenylacetic acid [cytosol] | several | - | ECW_m4707 | -
PACt: Phenylacetic acid transport | Phenylacetic acid [periplasm] => Phenylacetic acid [cytosol] | several | - | - | -
3ntymex: 3 Nitrotyramine transport via diffusion extracellular to periplasm | 3 Nitrotyramine [extra_organism] <=> 3 Nitrotyramine [periplasm] | several | - | - | -
4H3NPACALDt2rpp: 4 hydroxy 3 nitrophenylacetaldehyde reversible transport via proton symport periplasm | 4 Hydroxy 3 Nitro Phenylacetaldehyde [periplasm] => 4 Hydroxy 3 Nitro Phenylacetaldehyde [cytosol] | several | - | - | -
4HOXPACDtpp: 4 hydroxyphenylacetaldehyde transport | 4 Hydroxyphenylacetaldehyde [periplasm] => 4 Hydroxyphenylacetaldehyde [cytosol] | several | - | - | -
34DHPHAtpp: 3 4 dihydroxyphenylacetaldehyde transport | 3 4 Dihydroxyphenylacetaldehyde [periplasm] => 3 4 Dihydroxyphenylacetaldehyde [cytosol] | several | - | - | -
LIP4Atppi: lipid IVa transport | 2 3 2'3' Tetrakis beta hydroxymyristoyl D glucosaminyl 1 6 beta D glucosamine 1 4' bisphosphate [cytosol] => 2 3 2'3' Tetrakis beta hydroxymyristoyl D glucosaminyl 1 6 beta D glucosamine 1 4' bisphosphate [periplasm] | several | - | ECW_m3785 or ECW_m1024 | -
LIPIDAt2ex: Lipid IVa transport via vector periplasm to extracellular | 2 3 2'3' Tetrakis beta hydroxymyristoyl D glucosaminyl 1 6 beta D glucosamine 1 4' bisphosphate [periplasm] => periplasmic lipid A binding protein [periplasm] + 2 3 2'3' Tetrakis beta hydroxymyristoyl D glucosaminyl 1 6 beta D glucosamine 1 4' bisphosphate [extra_organism] | several | - | ECW_m0054 and ECW_m0695 | -
14DENLIPIDAt2ex: diphosphoethanolamine lipid IVa transport via vector periplasm to extracellular | 1' 4' bisphosphoethanolamin lipidIVa [periplasm] => 1' 4' bisphosphoethanolamin lipidIVa [extra_organism] + periplasmic lipid A binding protein [periplasm] | several | - | ECW_m0054 and ECW_m0695 | -
LIPAAabcpp: lipidA A Structure transport via ABC system periplasm | ATP [cytosol] + H2O [cytosol] + KDO 2 lipid A [cytosol] => ADP [cytosol] + H+ [cytosol] + KDO 2 lipid A [periplasm] + Phosphate [cytosol] | several | - | ECW_m1024 | -
LIPABabcpp: lipidA B Structure transport via ABC system periplasm | ATP [cytosol] + H2O [cytosol] + KDO 2 lipid A with laurate [cytosol] => ADP [cytosol] + H+ [cytosol] + KDO 2 lipid A with laurate [periplasm] + Phosphate [cytosol] | several | - | ECW_m1024 | -
LIPAt2ex: Lipid A transport via vector periplasm to extracellular | KDO 2 lipid A [periplasm] => periplasmic lipid A binding protein [periplasm] + KDO 2 lipid A [extra_organism] | several | - | ECW_m0054 and ECW_m0695 | -
ENLIPAt2ex: phosphoethanolamine Lipid A transport via vector periplasm to extracellular | phosphoethanolamine KDO 2 lipid A [periplasm] => periplasmic lipid A binding protein [periplasm] + phosphoethanolamine KDO 2 lipid A [extra_organism] | several | - | ECW_m0054 and ECW_m0695 | -
COLIPAAabcpp: core oligosaccharide lipid A transport via ABC system periplasm | ATP [cytosol] + core oligosaccharide lipid A [cytosol] + H2O [cytosol] => ADP [cytosol] + core oligosaccharide lipid A [periplasm] + H+ [cytosol] + Phosphate [cytosol] | several | - | ECW_m1024 | -
COLIPABabcpp: core oligosaccharide lipid A transport via ABC system periplasm | ATP [cytosol] + core oligosaccharide lipid A with laurate [cytosol] + H2O [cytosol] => ADP [cytosol] + core oligosaccharide lipid A with laurate [periplasm] + H+ [cytosol] + Phosphate [cytosol] | several | - | ECW_m1024 | -
O6AUNDtpp: O6 antigen flippase cytoplasm to periplasm | O6 antigen undecaprenyl diphosphate [cytosol] => O6 antigen undecaprenyl diphosphate [periplasm] | several | - | ECW_m2198 | -
COLIPAt2ex: core oligosaccharide lipid A transport via vector periplasm to extracellular | core oligosaccharide lipid A with abundances [periplasm] => periplasmic lipid A binding protein [periplasm] + core oligosaccharide lipid A with abundances [extra_organism] | several | - | ECW_m0054 and ECW_m0695 | -
O6A4COLIPAt2ex: O6 antigen x4 core oligosaccharide lipid A transport periplasm to extracellular | O6 antigen x4 core oligosaccharide lipid A [periplasm] => periplasmic lipid A binding protein [periplasm] + O6 antigen x4 core oligosaccharide lipid A [extra_organism] | several | - | ECW_m0054 and ECW_m0695 | -
ECA4COLIPAt2ex: enterobacterial common antigen x4 core oligosaccharide lipid A transport periplasm to extracellular | enterobacterial common antigen x4 core oligosaccharide lipid A [periplasm] => periplasmic lipid A binding protein [periplasm] + enterobacterial common antigen x4 core oligosaccharide lipid A [extra_organism] | several | - | ECW_m0054 and ECW_m0695 | -
ACOLIPAt2ex: arabinose modified core oligosaccharide lipid A transport via vector periplasm to extracellular | 4 Amino 4 deoxy L arabinose modified core oligosaccharide lipid A [periplasm] => periplasmic lipid A binding protein [periplasm] + 4 Amino 4 deoxy L arabinose modified core oligosaccharide lipid A [extra_organism] | several | - | ECW_m0054 and ECW_m0695 | -
CLIPAt2ex: cold Lipid A transport via vector periplasm to extracellular | cold adapted KDO 2 lipid A [periplasm] => periplasmic lipid A binding protein [periplasm] + cold adapted KDO 2 lipid A [extra_organism] | several | - | ECW_m0054 and ECW_m0695 | -
LIPIDIIFLIP: lipid II flippase | Undecaprenyl diphospho N acetylmuramoyl N acetylglucosamine L ala D glu meso 2 6 diaminopimeloyl D ala D ala [cytosol] => Undecaprenyl diphospho N acetylmuramoyl N acetylglucosamine L ala D glu meso 2 6 diaminopimeloyl D ala D ala [periplasm] | several | - | ECW_m1176 | -

Genes: ECW_m4160, ECW_m1270, ECW_m4400, ECW_m3401, ECW_m3402, ECW_m3403, ECW_m3404, ECW_m4707, ECW_m3785, ECW_m1024, ECW_m0054, ECW_m0695, ECW_m2198, ECW_m1176